Porphyrin and chlorophyll metabolism in Cyanothece sp. (strain ATCC 51142)
Subsystem of Path2Models BMID000000140789, a genome-scale metabolic model of Cyanothece sp. (strain ATCC 51142). It holds 63 reactions and 51 genes.
The model assigns no subsystems; reactions are grouped by the KEGG pathway of their KEGG reaction, so a group may be only a fragment of its pathway. Arrows are two-way because the pipeline did not curate directions.

reaction | equation | compartment | EC | gene rule | PMID
MNXR5441_i: Bilirubin:NAD+ oxidoreductase | H(+) + NADH(2-) + biliverdin(2-) ⇌ bilirubin(2-) + NAD(+) | intracellular | 1.3.1.24 | cce_1608 | -
MNXR956_i: Bilirubin:NADP+ oxidoreductase | H(+) + biliverdin(2-) + NADPH ⇌ NADP(+) + bilirubin(2-) | intracellular | 1.3.1.24 | cce_1608 | -
MNXR37661_i: magnesium-protoporphyrin-IX 13-monomethyl ester,NADPH:oxygen oxidoreductase (hydroxylating) | 2 H2O + NADP(+) + divinyl protochlorophyllide a ⇌ H(+) + dioxygen + NADPH + 131-oxo-magnesium-protoporphyrin IX 13-monomethyl ester | intracellular | 1.14.13.81 | cce_2967 or cce_4412 | -
MNXR37660_i: magnesium-protoporphyrin-IX 13-monomethyl ester,NADPH:oxygen oxidoreductase (hydroxylating) | 2 H2O + NADP(+) + 131-oxo-magnesium-protoporphyrin IX 13-monomethyl ester ⇌ H(+) + dioxygen + NADPH + 131-hydroxy-magnesium-protoporphyrin IX 13-monomethyl ester | intracellular | 1.14.13.81 | cce_2967 or cce_4412 | -
MNXR51738_i: magnesium-protoporphyrin-IX 13-monomethyl ester,NADPH:oxygen oxidoreductase (hydroxylating) | H2O + NADP(+) + 131-hydroxy-magnesium-protoporphyrin IX 13-monomethyl ester ⇌ H(+) + dioxygen + NADPH + magnesium-protoporphyrin IX 13-monomethyl ester | intracellular | 1.14.13.81 | cce_2967 or cce_4412 | -
MNXR51131_i: S-adenosyl-L-methionine:magnesium-protoporphyrin-IX O-methyltransferase | S-adenosyl-L-homocysteine + magnesium-protoporphyrin IX 13-monomethyl ester ⇌ S-adenosyl-L-methionine + Mg-protoporphyrin | intracellular | 2.1.1.11 | cce_0315 | -
MNXR1273_i: coproporphyrinogen-III:S-adenosyl-L-methionine oxidoreductase(decarboxylating) | 2 CO(2) + 2 5'-deoxyadenosine + protoporphyrinogen(2-) + 2 L-methionine zwitterion ⇌ 2 S-adenosyl-L-methionine + coproporphyrinogen III(4-) | intracellular | 1.3.99.22 | cce_2087 or cce_2325 or cce_3201 | -
MNXR32574_i: S-adenosyl-L-methionine:uroporphyrin-III C-methyltransferase | H(+) + 2 S-adenosyl-L-homocysteine + dihydrosirohydrochlorin ⇌ 2 S-adenosyl-L-methionine + uroporphyrinogen III(8-) | intracellular | 2.1.1.107 | cce_2117 or cce_3702 | -
MNXR59918_i: S-adenosyl-L-methionine:cobalt-factor-II C20-methyltransferase | H(+) + S-adenosyl-L-homocysteine + cobalt-factor III ⇌ S-adenosyl-L-methionine + cobalt-sirohydrochlorin | intracellular | 2.1.1.151 | cce_0538 | -
MNXR30917_i: R05809 | S-adenosyl-L-homocysteine + cobalt-precorrin 4 ⇌ S-adenosyl-L-methionine + cobalt-precorrin 3 | intracellular | 2.1.1.131 | cce_0926 | -
MNXR30918_i: cobalt-precorrin-4 methyltransferase | H(+) + S-adenosyl-L-homocysteine + cobalt-precorrin 5 ⇌ S-adenosyl-L-methionine + cobalt-precorrin 4 | intracellular | 2.1.1.133 | cce_1618 | -
MNXR60513_i: S-adenosyl-L-methionine:precorrin-7 C15-methyltransferase (C-12-decarboxylating) | H(+) + S-adenosyl-L-homocysteine + cobalt-precorrin-8X ⇌ S-adenosyl-L-methionine + cobalt-precorrin-7 | intracellular | 2.1.1.196 | cce_4268 | -
MNXR32098_i: S-adenosyl-L-methionine:precorrin-4 C20-methyltransferase | H(+) + precorrin-3A(7-) + S-adenosyl-L-homocysteine ⇌ S-adenosyl-L-methionine + dihydrosirohydrochlorin | intracellular | 2.1.1.130 | cce_0538 | -
MNXR4114_i: S-adenosyl-L-methionine:precorrin-3B C17-methyltransferase | 2 H(+) + precorrin-4(8-) + S-adenosyl-L-homocysteine ⇌ precorrin-3B(7-) + S-adenosyl-L-methionine | intracellular | 2.1.1.131 | cce_0926 | -
MNXR4113_i: S-adenosyl-L-methionine:precorrin-4 C11 methyltransferase | H(+) + precorrin-5(8-) + S-adenosyl-L-homocysteine ⇌ precorrin-4(8-) + S-adenosyl-L-methionine | intracellular | 2.1.1.133 | cce_1618 | -
MNXR32100_i: S-Adenosyl-L-methionine:1-precorrin-6Y C5,15-methyltransferase (C-12-decarboxylating) | 2 H(+) + CO(2) + precorrin-8X(7-) + 2 S-adenosyl-L-homocysteine ⇌ 2 S-adenosyl-L-methionine + precorrin-6B | intracellular | 2.1.1.132 | cce_3970 | -
MNXR60511_i: S-adenosyl-L-methionine:cobalt-precorrin-5B (C1)-methyltransferase | 2 H(+) + S-adenosyl-L-homocysteine + cobalt-precorrin-6A ⇌ S-adenosyl-L-methionine + Cobalt-precorrin 5B | intracellular | 2.1.1.195 | cce_1981 | -
MNXR60510_i: cobalt-precorrin 5A acylhydrolase | H(+) + acetaldehyde + Cobalt-precorrin 5B ⇌ 2 H(+) + H2O + cobalt-precorrin 5 | intracellular | 3.7.1.12 | cce_0926 | -
MNXR32809_i: precorrin-6Y:NADP+ oxidoreductase | H(+) + H(+) + precorrin-6A + NADPH ⇌ NADP(+) + precorrin-6B | intracellular | 1.3.1.54 | cce_1635 | -
MNXR60061_i: chlorophyllide-a:NADP+ 7,8-oxidoreductase | H(+) + NADPH + divinyl protochlorophyllide a ⇌ Divinyl chlorophyllide a + NADP(+) | intracellular | 1.3.1.33 | cce_0320 | -
MNXR38018_i: Chlorophyllide-a:NADP+ 7,8-oxidoreductase | H(+) + NADPH + monovinyl protochlorophyllide a ⇌ NADP(+) + chlorophyllide a | intracellular | 1.3.1.33 | cce_0320 or cce_1954 or cce_4532 or cce_4534 | -
MNXR56266_i: chlorophyllide-a:phytyl-diphosphate phytyltransferase | H(+) + diphosphate(3-) + chlorophyll a ⇌ H(+) + chlorophyllide a + Phytyl diphosphate | intracellular | 2.5.1.62, 3.1.1.14 | cce_4122 | -
MNXR60060_i: ATP-dependent ferredoxin:protochlorophyllide-a 7,8-oxidoreductase | reduced ferredoxin + 2 ATP + chlorophyllide a ⇌ oxidized ferredoxin + 2 ADP + 2 phosphate + monovinyl protochlorophyllide a | intracellular | 1.3.7.7 | cce_1954 or cce_4532 or cce_4534 or cce_0320 | -
MNXR59920_i: (3Z)-phycocyanobilin:ferredoxin oxidoreductase | reduced ferredoxin + biliverdin(2-) ⇌ oxidized ferredoxin + (3Z)-Phycocyanobilin | intracellular | 1.3.7.5 | cce_3569 | -
MNXR37702_i: chlorophyll chlorophyllidohydrolase | H2O + chlorophyll a ⇌ H(+) + phytol + chlorophyllide a | intracellular | 3.1.1.14 | cce_4122 | -
MNXR61028_i: chlorophyll chlorophyllidohydrolase | H(+) + phytol + chlorophyllide b ⇌ chlorophyll b + H2O | intracellular | 3.1.1.14 | cce_4122 | -
MNXR61027_i: chlorophyllide-b:phytyl-diphosphate phytyltransferase | H(+) + chlorophyll b + diphosphate(3-) ⇌ H(+) + Phytyl diphosphate + chlorophyllide b | intracellular | 2.5.1.-, 2.5.1.62 | cce_4122 | -
MNXR48203_i: L-glutamate-semialdehyde: NADP+ oxidoreductase(L-glutamyl-tRNA(Glu)-forming) | H(+) + NADPH + L-glutamyl-tRNA(Glu) ⇌ (S)-4-amino-5-oxopentanoic acid zwitterion + NADP(+) + tRNA(Glu) | intracellular | 1.2.1.70 | cce_3976 | -
MNXR2422_i: (S)-4-Amino-5-oxopentanoate 4,5-aminomutase | 5-aminolevulinate ⇌ (S)-4-amino-5-oxopentanoic acid zwitterion | intracellular | 5.4.3.8 | cce_0172 | -
MNXR55165_i: R05812 | H(+) + cobalt-precorrin-6A + NADPH ⇌ NADP(+) + cobalt-dihydro-precorrin 6 | intracellular | 1.3.1.54 | cce_1635 | -
MNXR61022_i: R09058 | 3 H(+) + H(+) + Geranylgeranyl diphosphate + 3 NADPH + Bacteriochlorophyllide a ⇌ diphosphate(3-) + bacteriochlorophyll a + 3 NADP(+) | intracellular | - | cce_4122 or cce_3146 | -
MNXR61021_i: R09057 | 3 H(+) + Bacteriochlorophyllide b + Geranylgeranyl diphosphate + 3 NADPH ⇌ diphosphate(3-) + 3 NADP(+) + Bacterio-chlorophyll b | intracellular | - | cce_4122 or cce_3146 | -
MNXR55622_i: protoheme IX farnesyltransferase | H2O + heme b + Farnesyl diphosphate ⇌ diphosphate(3-) + ferroheme o | intracellular | 2.5.1.- | cce_4600 | -
MNXR2936_i: R07412 | ferroheme o ⇌ heme a | intracellular | - | cce_4599 | -
MNXR48752_i: L-glutamate:tRNA(Glu) ligase (AMP-forming) | ATP + L-glutamate + tRNA(Glu) ⇌ diphosphate(3-) + AMP + L-glutamyl-tRNA(Glu) | intracellular | 6.1.1.17, 6.1.1.24 | cce_1758 | -
MNXR356_i: R05222 | H(+) + GTP + adenosylcobinamide phosphate(1-) ⇌ diphosphate(3-) + adenosylcobinamide-GDP | intracellular | 2.7.7.62 | cce_4757 | -
MNXR496_i: R05223 | H(+) + GMP(3-) + adenosylcobalamin ⇌ adenosylcobinamide-GDP + alpha-ribazole | intracellular | 2.7.8.26 | cce_1645 | -
MNXR59917_i: sirohydrochlorin cobalt-lyase | H(+) + cobalt-sirohydrochlorin ⇌ Co(2+) + sirohydrochlorin | intracellular | 4.99.1.3 | cce_4308 | -
MNXR55153_i: hydrogenobyrinic-acid-a,c-diamide:cobalt cobalt-ligase (ADP-forming) | H2O + ATP + Co(2+) + hydrogenobyrinate a,c-diamide ⇌ 3 H(+) + ADP + phosphate + cob(II)yrinic acid a,c diamide(4-) | intracellular | 6.6.1.2 | cce_4752 | -
MNXR36227_i: cobyrinate:L-glutamine amido-ligase (ADP-forming) | 2 H(+) + 2 ADP + 2 L-glutamate + 2 phosphate + cob(II)yrinic acid a,c diamide(4-) ⇌ cob(II)yrinate(6-) + 2 H2O + 2 ATP + 2 L-glutamine zwitterion | intracellular | 6.3.5.11 | cce_4641 | -
MNXR55166_i: R05814 | cob(II)yrinate(6-) ⇌ cobalt-precorrin-8X | intracellular | 5.4.1.2 | cce_1970 or cce_3969 | -
MNXR36169_i: R05224 | 2 H2O + 2 ATP + 2 L-glutamine zwitterion + hydrogenobyrinate ⇌ 2 H(+) + 2 ADP + 2 L-glutamate + 2 phosphate + hydrogenobyrinate a,c-diamide | intracellular | 6.3.5.9 | cce_4641 | -
MNXR36170_i: R05225 | 4 H(+) + 4 ADP + adenosylcobyrate + 4 L-glutamate + 4 phosphate ⇌ adenosylcob(III)yrinate a,c-diamide + 4 H2O + 4 ATP + 4 L-glutamine zwitterion | intracellular | 6.3.5.10 | cce_3359 | -
MNXR55175_i: ATP:cob(I)yrinic acid-a,c-diamide Cobeta-adenosyltransferase | H(+) + ATP + Cob(I)yrinate a,c diamide ⇌ adenosylcob(III)yrinate a,c-diamide + triphosphate(4-) | intracellular | 2.5.1.17 | cce_0802 | -
MNXR1053_i: ATP:cobinamide Cobeta-adenosyltransferase | H(+) + cob(I)inamide + ATP ⇌ triphosphate(4-) + adenosylcobinamide | intracellular | 2.5.1.17 | cce_0802 | -
MNXR495_i: R05221 | H(+) + ADP + adenosylcobinamide phosphate(1-) ⇌ ATP + adenosylcobinamide | intracellular | 2.7.1.156 | cce_4757 | -
MNXR60183_i: R06558 | H(+) + GTP + adenosylcobinamide ⇌ H(+) + GDP(2-) + adenosylcobinamide phosphate(1-) | intracellular | 2.7.1.156 | cce_4757 | -
MNXR469_i: adenosylcobyric acid:(R)-1-aminopropan-2-yl phosphate ligase | H(+) + ADP + adenosylcobinamide phosphate(1-) + phosphate ⇌ (R)-1-ammoniopropan-2-yl phosphate(1-) + ATP + adenosylcobyrate | intracellular | 6.3.1.10 | cce_0450 | -
MNXR468_i: adenosylcobyric acid:(R)-1-aminopropan-2-ol ligase (ADP-forming) | H(+) + adenosylcobinamide + ADP + phosphate ⇌ (2R)-2-hydroxypropylammonium + ATP + adenosylcobyrate | intracellular | 6.3.1.10 | cce_0450 | -
MNXR494_i: adenosylcobinamide amidohydrolase | H2O + adenosylcobinamide ⇌ (2R)-2-hydroxypropylammonium + adenosylcobyrate | intracellular | 3.5.1.90 | cce_0450 | -
MNXR5288_i: Uroporphyrinogen-III carboxy-lyase | 4 H(+) + uroporphyrinogen III(8-) ⇌ 4 CO(2) + coproporphyrinogen III(4-) | intracellular | 4.1.1.37 | cce_2966 | -
MNXR1272_i: Coproporphyrinogen:oxygen oxidoreductase(decarboxylating) | 2 H(+) + dioxygen + coproporphyrinogen III(4-) ⇌ 2 CO(2) + 2 H2O + protoporphyrinogen(2-) | intracellular | 1.3.3.3 | cce_3201 or cce_2087 or cce_2325 | -
MNXR5289_i: Uroporphyrinogen I carboxy-lyase | 4 H(+) + uroporphyrinogen I ⇌ 4 CO(2) + coproporphyrinogen I | intracellular | 4.1.1.37 | cce_2966 | -
MNXR5287_i: Hydroxymethylbilane hydro-lyase(cyclizing) | H2O + uroporphyrinogen III(8-) ⇌ preuroporphyrinogen(8-) | intracellular | 4.2.1.75 | cce_2117 | -
MNXR2980_i: porphobilinogen:(4-[2-carboxyethyl]-3-[carboxymethyl]pyrrol-2-yl)methyltransferase (hydrolysing) | H2O + 4 porphobilinogen(1-) ⇌ 4 NH4(+) + preuroporphyrinogen(8-) | intracellular | 2.5.1.61, 4.2.1.24, 4.3.1.8 | cce_4378 | -
MNXR55730_i: Magnesium-protoporphyrin IX chelatase | H2O + ATP + Mg(2+) + Protoporphyrin ⇌ 3 H(+) + ADP + phosphate + Mg-protoporphyrin | intracellular | 6.6.1.1 | cce_0199 or cce_0611 or cce_1074 or cce_4358 | -
MNXR60055_i: R06268 | H2O + an oxidized electron acceptor + magnesium-protoporphyrin IX 13-monomethyl ester ⇌ AH2 + 131-hydroxy-magnesium-protoporphyrin IX 13-monomethyl ester | intracellular | - | cce_2967 or cce_4412 | -
MNXR60056_i: R06269 | AH2 + 131-oxo-magnesium-protoporphyrin IX 13-monomethyl ester ⇌ an oxidized electron acceptor + 131-hydroxy-magnesium-protoporphyrin IX 13-monomethyl ester | intracellular | - | cce_2967 or cce_4412 | -
MNXR60057_i: R06270 | AH2 + divinyl protochlorophyllide a ⇌ an oxidized electron acceptor + 131-oxo-magnesium-protoporphyrin IX 13-monomethyl ester | intracellular | - | cce_2967 or cce_4412 | -
MNXR59514_i: Hemoglobin:oxygen oxidoreductase (alpha-methylene-oxydizing, hydroxylating) | Fe(3+) + 3 H2O + carbon monoxide(1+) + biliverdin(2-) + FAD + globin ⇌ FADH2 + 3 dioxygen + hemoglobin | intracellular | 1.14.99.3 | cce_2324 or cce_2573 | -
MNXR55401_i: protoheme ferro-lyase (protoporphyrin-forming) | 2 H(+) + heme b ⇌ Fe(2+) + Protoporphyrin | intracellular | 4.99.1.1 | cce_2568 or cce_3158 | -
MNXR4380_i: 5-aminolevulinate hydro-lyase (adding 5-aminolevulinate and cyclizing; porphobilinogen-forming) | H(+) + 2 H2O + porphobilinogen(1-) ⇌ 2 5-aminolevulinate | intracellular | 4.2.1.24 | cce_1489 or cce_1659 or cce_4852 | -
MNXR32101_i: Precorrin 8X 11,12-methylmutase | H(+) + precorrin-8X(7-) ⇌ hydrogenobyrinate | intracellular | 5.4.1.2 | cce_1970 or cce_3969 | -